Cardiolipin Biosynthesis CL(10:0/11:0/13:0/i-14:0) (SMP0175955, PW177647)

Organism: Homo sapiens
Category: Metabolic

Summary
Cardiolipin (CL) is an important component of the inner mitochondrial membrane where it constitutes about 20% of the total lipid composition. It is essential for the optimal function of numerous enzymes that are involved in mitochondrial energy metabolism (Wikipedia). Cardiolipin biosynthesis occurs mainly in the mitochondria, but there also exists an alternative synthesis route for CDP-diacylglycerol that takes place in the endoplasmic reticulum. This second route may supplement this pathway. All membrane-localized enzymes are coloured dark green in the image. First, dihydroxyacetone phosphate (or glycerone phosphate) from glycolysis is used by the cytosolic enzyme glycerol-3-phosphate dehydrogenase [NAD(+)] to synthesize sn-glycerol 3-phosphate. Second, the mitochondrial outer membrane enzyme glycerol-3-phosphate acyltransferase esterifies an acyl-group to the sn-1 position of sn-glycerol 3-phosphate to form 1-acyl-sn-glycerol 3-phosphate (lysophosphatidic acid or LPA). Third, the enzyme 1-acyl-sn-glycerol-3-phosphate acyltransferase converts LPA into phosphatidic acid (PA or 1,2-diacyl-sn-glycerol 3-phosphate) by esterifying an acyl-group to the sn-2 position of the glycerol backbone. PA is then transferred to the inner mitochondrial membrane to continue cardiolipin synthesis. Fourth, magnesium-dependent phosphatidate cytidylyltransferase catalyzes the conversion of PA into CDP-diacylglycerol. Fifth, CDP-diacylglycerol--glycerol-3-phosphate 3-phosphatidyltransferase synthesizes phosphatidylglycerophosphate (PGP). Sixth, phosphatidylglycerophosphatase and protein-tyrosine phosphatase dephosphorylates PGP to form phosphatidylglycerol (PG). Last, cardiolipin synthase catalyzes the synthesis of cardiolipin by transferring a phosphatidyl group from a second CDP-diacylglycerol to PG. It requires a divalent metal cation cofactor.

Proteins
Glycerol-3-phosphate dehydrogenase [NAD(+)], cytoplasmic (GPD1, P21695); 1-Acyl-sn-glycerol-3-phosphate acyltransferase epsilon (AGPAT5, Q9NUQ2); Phosphatidate cytidylyltransferase 2 (CDS2, O95674); CDP-diacylglycerol--glycerol-3-phosphate 3-phosphatidyltransferase, mitochondrial (PGS1, Q32NB8); Phosphatidylglycerophosphatase and protein-tyrosine phosphatase 1 (PTPMT1, Q8WUK0); Cardiolipin synthase (CRLS1, Q9UJA2); Glycerol-3-phosphate acyltransferase

Genes in the diagram
GPAM

Metabolites
Coenzyme A; Cytidine monophosphate; Cytidine triphosphate; Decanoyl-CoA; Dihydroxyacetone phosphate; Glycerol 3-phosphate; Hydrogen Ion; LysoPA(10:0/0:0); NAD; NADH; PG(16:0/16:0); Phosphate; Pyrophosphate; Undecanoyl-CoA; Water

Reactions among these elements
1. Dihydroxyacetone phosphate + NADH => Glycerol 3-phosphate + NAD; enzyme: Glycerol-3-phosphate dehydrogenase [NAD(+)], cytoplasmic (GPD1)
2. Decanoyl-CoA + Glycerol 3-phosphate => Coenzyme A + LysoPA(10:0/0:0); enzyme: Glycerol-3-phosphate acyltransferase (GPAM), glycerol-3-phosphate acyltransferase

References
PMID 16678169, PMID 21173190, PMID 22409430, PMID 18238778, PMID 16460752, PMID 24549054, PMID 7772607, PMID 14702039, PMID 17974005